One subsystem of AGORA 1.03 Bacteroides sp. D1, a genome-scale metabolic model of Bacteroides sp. D1: 14 reactions and 17 genes.

1. D-Fructose 1-Phosphate D-Glyceraldehyde-3-Phosphate-Lyase, EC 4.1.2.13
   D-Fructose 1-phosphate ⇌ Dihydroxyacetone phosphate + D-Glyceraldehyde  (cytosol)
   Genes: 556258.5.peg.3575

2. L-fuculose 1-phosphate aldolase, EC 4.1.2.17
   L-Fuculose 1-phosphate ⇌ Dihydroxyacetone phosphate + (S)-lactaldehyde  (cytosol)
   Genes: 556258.5.peg.3801

3. Rhamnulose-1-phosphate aldolase, EC 4.1.2.19
   L-Rhamnulose 1-phosphate ⇌ Dihydroxyacetone phosphate + (S)-lactaldehyde  (cytosol)
   Genes: 556258.5.peg.2111

4. L-fucose isomerase, EC 5.3.1.3
   L-fucose ⇌ L-fuculose  (cytosol)
   Genes: 556258.5.peg.3800

5. L-fuculokinase, EC 2.7.1.51
   ATP + L-fuculose → ADP + L-Fuculose 1-phosphate + proton  (cytosol)
   Genes: 556258.5.peg.3802

6. GDP-L-Fucose Synthase, EC 1.1.1.271
   GDP-4-dehydro-6-deoxy-alpha-D-mannose(2-) + proton + Nicotinamide adenine dinucleotide phosphate - reduced → GDP-L-fucose(2-) + Nicotinamide adenine dinucleotide phosphate  (cytosol)
   Genes: 556258.5.peg.1600

7. Mannose-1-Phosphate Guanylyltransferase (GDP), EC 2.7.7.22
   GDP + proton + D-Mannose 1-phosphate → GDP-alpha-D-mannose(2-) + hydrogenphosphate  (cytosol)
   Genes: 556258.5.peg.3711 or 556258.5.peg.691

8. D-mannitol dehydrogenase
   D-Mannitol + Nicotinamide adenine dinucleotide ⇌ D-Fructose + proton + Nicotinamide adenine dinucleotide - reduced  (cytosol)
   Genes: 556258.5.peg.1921

9. Hexokinase (D-Fructose:ATP), EC 2.7.1.1, 2.7.1.4
   ATP + D-Fructose → ADP + D-Fructose 6-phosphate + proton  (cytosol)
   Genes: 556258.5.peg.187 or 556258.5.peg.1924 or 556258.5.peg.3625

10. Mannose-6-Phosphate Isomerase, EC 5.3.1.8
   D-Mannose 6-phosphate ⇌ D-Fructose 6-phosphate  (cytosol)
   Genes: 556258.5.peg.1474

11. xylose isomerase, EC 5.3.1.5
   D-glucose ⇌ D-Fructose  (cytosol)
   Genes: 556258.5.peg.4156

12. Phosphomannomutase, EC 5.4.2.8
   D-Mannose 1-phosphate ⇌ D-Mannose 6-phosphate  (cytosol)
   Genes: 556258.5.peg.3023

13. L-rhamnose isomerase, EC 5.3.1.14
   L-Rhamnose ⇌ L-Rhamnulose  (cytosol)
   Genes: 556258.5.peg.2113

14. rhamnulokinase, EC 2.7.1.5
   ATP + L-Rhamnulose → ADP + proton + L-Rhamnulose 1-phosphate  (cytosol)
   Genes: 556258.5.peg.2114

Subsystem: Fructose and mannose metabolism